Cardiolipin Biosynthesis CL(i-14:0/15:0/21:0/21:0) (SMP0233070)

Organism: Homo sapiens
Category: Metabolite Pathway / Metabolic

Description:
Cardiolipin (CL) is an important component of the inner mitochondrial membrane where it constitutes about 20% of the total lipid composition. It is essential for the optimal function of numerous enzymes that are involved in mitochondrial energy metabolism (Wikipedia). Cardiolipin biosynthesis occurs mainly in the mitochondria, but there also exists an alternative synthesis route for CDP-diacylglycerol that takes place in the endoplasmic reticulum. This second route may supplement this pathway. All membrane-localized enzymes are coloured dark green in the image. First, dihydroxyacetone phosphate (or glycerone phosphate) from glycolysis is used by the cytosolic enzyme glycerol-3-phosphate dehydrogenase [NAD(+)] to synthesize sn-glycerol 3-phosphate. Second, the mitochondrial outer membrane enzyme glycerol-3-phosphate acyltransferase esterifies an acyl-group to the sn-1 position of sn-glycerol 3-phosphate to form 1-acyl-sn-glycerol 3-phosphate (lysophosphatidic acid or LPA). Third, the enzyme 1-acyl-sn-glycerol-3-phosphate acyltransferase converts LPA into phosphatidic acid (PA or 1,2-diacyl-sn-glycerol 3-phosphate) by esterifying an acyl-group to the sn-2 position of the glycerol backbone. PA is then transferred to the inner mitochondrial membrane to continue cardiolipin synthesis. Fourth, magnesium-dependent phosphatidate cytidylyltransferase catalyzes the conversion of PA into CDP-diacylglycerol. Fifth, CDP-diacylglycerol--glycerol-3-phosphate 3-phosphatidyltransferase synthesizes phosphatidylglycerophosphate (PGP). Sixth, phosphatidylglycerophosphatase and protein-tyrosine phosphatase dephosphorylates PGP to form phosphatidylglycerol (PG). Last, cardiolipin synthase catalyzes the synthesis of cardiolipin by transferring a phosphatidyl group from a second CDP-diacylglycerol to PG. It requires a divalent metal cation cofactor.

Reactions among these elements:
1. Dihydroxyacetone phosphate + NADH => Glycerol 3-phosphate + NAD; catalyst: Glycerol-3-phosphate dehydrogenase [NAD(+)], cytoplasmic (GPD1)
2. Isotetradecanoyl-CoA + Glycerol 3-phosphate => Coenzyme A + LysoPA(i-14:0/0:0); catalyst: Glycerol-3-phosphate acyltransferase (GPAM)

Proteins:
Glycerol-3-phosphate dehydrogenase [NAD(+)], cytoplasmic (GPD1, P21695); 1-Acyl-sn-glycerol-3-phosphate acyltransferase epsilon (AGPAT5, Q9NUQ2); Phosphatidate cytidylyltransferase 2 (CDS2, O95674); CDP-diacylglycerol--glycerol-3-phosphate 3-phosphatidyltransferase, mitochondrial (PGS1, Q32NB8); Phosphatidylglycerophosphatase and protein-tyrosine phosphatase 1 (PTPMT1, Q8WUK0); Cardiolipin synthase (CRLS1, Q9UJA2); Glycerol-3-phosphate acyltransferase

Genes in the diagram:
GPAM

Metabolites:
Coenzyme A; Cytidine monophosphate; Cytidine triphosphate; Dihydroxyacetone phosphate; Glycerol 3-phosphate; Hydrogen Ion; Isotetradecanoyl-CoA; LysoPA(i-14:0/0:0); NAD; NADH; Pentadecanoyl-CoA; PG(16:0/16:0); Phosphate; Pyrophosphate; Water

References:
PMID 16678169, PMID 21173190, PMID 22409430, PMID 16460752, PMID 24549054, PMID 7772607, PMID 14702039, PMID 17974005